One subsystem of EMBL GEMs Bacillus indicus DSM 16189, a genome-scale metabolic model of Bacillus indicus DSM 16189: 8 reactions and 5 genes.
The model file names no subsystems; reactions are grouped by the subsystem or pathway that their identifiers have in BiGG, VMH, KEGG or MetaCyc, so a group may be only a fragment of its pathway.

1. Murein D,D-carboxypeptidase (murein5p3p) (periplasm), EC 3.4.16.4
   H2O + Two linked disacharide pentapeptide and tripeptide murein units (uncrosslinked, middle of chain) => D-Alanine + Two linked disacharide tetrapeptide and tripeptide murein units (uncrosslinked, middle of chain)  (periplasm)
   Genes: WP_087946374.1

2. Murein polymerizing transglycosylase
   2 Undecaprenyl-diphospho-N-acetylmuramoyl-(N-acetylglucosamine)-L-ala-D-glu-meso-2,6-diaminopimeloyl-D-ala-D-ala [cytosol] => 2 H+ [cytosol] + 2 Undecaprenyl diphosphate [cytosol] + Two linked disacharide pentapeptide murein units (uncrosslinked, middle of chain) [periplasm]
   Genes: WP_029285020.1 or WP_029566570.1

3. Murein crosslinking transpeptidase 1A:(A2pm->D-ala) (periplasm)
   Two linked disacharide pentapeptide murein units (uncrosslinked, middle of chain) => D-Alanine + Two disacharide linked murein units, pentapeptide crosslinked tetrapeptide (A2pm->D-ala) (middle of chain)  (periplasm)
   Genes: WP_029279655.1 or WP_029565427.1

4. Murein D,D-carboxypeptidase (murein5px4p) (periplasm), EC 3.4.16.4
   H2O + Two disacharide linked murein units, pentapeptide crosslinked tetrapeptide (A2pm->D-ala) (middle of chain) => D-Alanine + Two disacharide linked murein units, tetrapeptide corsslinked tetrapeptide (A2pm->D-ala) (middle of chain)  (periplasm)
   Genes: WP_087946374.1

5. Murein crosslinking transpeptidase 1B:(A2pm->A2pm) (periplasm)
   Two linked disacharide pentapeptide murein units (uncrosslinked, middle of chain) => D-Alanyl-D-alanine + Two disacharide linked murein units, pentapeptide corsslinked tripeptide (A2pm->A2pm) (middle of chain)  (periplasm)
   Genes: WP_029279655.1

6. Murein L,D-carboxypeptidase (murein5px3p) (periplasm), EC 3.4.17.13
   H2O + Two disacharide linked murein units, pentapeptide corsslinked tripeptide (A2pm->A2pm) (middle of chain) => D-Alanyl-D-alanine + Two disacharide linked murein units, tripeptide crosslinked tripeptide (A2pm->A2pm) (middle of chain)  (periplasm)

7. Murein D,D-carboxypeptidase (murein5p5p) (periplasm), EC 3.4.16.4
   H2O + Two linked disacharide pentapeptide murein units (uncrosslinked, middle of chain) => D-Alanine + Two linked disacharide pentapeptide and tetrapeptide murein units (uncrosslinked, middle of chain)  (periplasm)
   Genes: WP_087946374.1

8. Murein D,D-carboxypeptidase (murein5p4p) (periplasm), EC 3.4.16.4
   H2O + Two linked disacharide pentapeptide and tetrapeptide murein units (uncrosslinked, middle of chain) => D-Alanine + Two linked disacharide tetrapeptide murein units (uncrosslinked, middle of chain)  (periplasm)
   Genes: WP_087946374.1

Genes: WP_029279655.1, WP_029565427.1, WP_087946374.1, WP_029285020.1, WP_029566570.1

Subsystem: Murein Biosynthesis